AGORA 1.03 Cedecea davisae DSM 4568: Pyrimidine catabolism
Organism: Cedecea davisae DSM 4568
15 reactions and 11 genes.

reaction | equation | compartment | EC | gene rule | PMID
CSND: Cytosine Deaminase | cytosine + Water + proton -> Ammonium + uracil | cytosol | 3.5.4.1 | g.32230.CDS.3956 | -
PYNP2r: Pyrimidine-Nucleoside Phosphorylase (Uracil) | hydrogenphosphate + Uridine <-> alpha-D-Ribose 1-phosphate + uracil | cytosol | 2.4.2.2, 2.4.2.3 | g.32230.CDS.4142 | -
DCTPAH: dCTP aminohydrolase (dUMP-forming) | dCTP + 2 Water -> dUMP + Ammonium + Diphosphate | cytosol | - | g.32230.CDS.2583 | -
NTD1: 5-Nucleotidase (dUMP) | dUMP + Water -> Deoxyuridine + hydrogenphosphate | cytosol | 3.1.3.5, 3.1.3.89 | g.32230.CDS.3098 or (g.32230.CDS.3946 or g.32230.CDS.1857) | -
DHPM1: Dihydropyrimidinase (5, 6-Dihydrouracil) | 5,6-dihydrouracil + Water -> N-carbamoyl-beta-alaninate + proton | cytosol | 3.5.2.2 | g.32230.CDS.383 | -
DHPM2: Dihydropyrimidinase (Dihydrothymine) | 5,6-dihydrothymine + Water -> 3-Ureidoisobutyrate + proton | cytosol | 3.5.2.2 | g.32230.CDS.383 | -
DUTPDP: DUTP Diphosphatase | dUTP + Water -> dUMP + proton + Diphosphate | cytosol | 3.6.1.-, 3.6.1.23, 3.6.1.9 | g.32230.CDS.4080 or g.32230.CDS.95 | -
MCSNAH1r: 5-Methylcytosine aminohydrolase | 5-Methylcytosine + Water + proton -> Ammonium + Thymine | cytosol | - | g.32230.CDS.3956 | -
TMDPP: Thymidine Phosphorylase | hydrogenphosphate + Thymidine <-> 2-Deoxy-D-ribose 1-phosphate + Thymine | cytosol | 2.4.2.2, 2.4.2.4 | g.32230.CDS.156 | -
NTD2: 5-Nucleotidase (UMP) | Water + UMP -> hydrogenphosphate + Uridine | cytosol | 3.1.3.5 | g.32230.CDS.3098 | -
NTD3: 5-Nucleotidase (dCMP) | dCMP + Water -> Deoxycytidine + hydrogenphosphate | cytosol | 3.1.3.5, 3.1.3.89 | g.32230.CDS.3098 | -
DCYTD: Deoxycytidine Deaminase | Deoxycytidine + Water + proton -> Deoxyuridine + Ammonium | cytosol | 3.5.4.5 | g.32230.CDS.2583 or g.32230.CDS.241 | -
NTD4: 5-Nucleotidase (CMP) | CMP + Water -> Cytidine + hydrogenphosphate | cytosol | 3.1.3.5, 3.1.3.91 | g.32230.CDS.3098 | -
CYTD: Cytidine Deaminase | Cytidine + Water + proton -> Ammonium + Uridine | cytosol | 3.5.4.5 | g.32230.CDS.2583 or g.32230.CDS.241 | -
NTD5: 5-Nucleotidase (dTMP) | dTMP + Water -> hydrogenphosphate + Thymidine | cytosol | 3.1.3.35, 3.1.3.5, 3.1.3.89 | g.32230.CDS.3098 | -